# Cardiolipin Biosynthesis CL(22:6(4Z,7Z,10Z,13Z,16Z,19Z)/18:4(6Z,9Z,12Z,15Z)/20:4(5Z,8Z,11Z,14Z)/18:1(9Z)) (SMP0245156)

Organism: Homo sapiens
Category: Metabolite Pathway / Metabolic

## Description
Cardiolipin (CL) is an important component of the inner mitochondrial membrane where it constitutes about 20% of the total lipid composition. It is essential for the optimal function of numerous enzymes that are involved in mitochondrial energy metabolism (Wikipedia). Cardiolipin biosynthesis occurs mainly in the mitochondria, but there also exists an alternative synthesis route for CDP-diacylglycerol that takes place in the endoplasmic reticulum. This second route may supplement this pathway. All membrane-localized enzymes are coloured dark green in the image. First, dihydroxyacetone phosphate (or glycerone phosphate) from glycolysis is used by the cytosolic enzyme glycerol-3-phosphate dehydrogenase [NAD(+)] to synthesize sn-glycerol 3-phosphate. Second, the mitochondrial outer membrane enzyme glycerol-3-phosphate acyltransferase esterifies an acyl-group to the sn-1 position of sn-glycerol 3-phosphate to form 1-acyl-sn-glycerol 3-phosphate (lysophosphatidic acid or LPA). Third, the enzyme 1-acyl-sn-glycerol-3-phosphate acyltransferase converts LPA into phosphatidic acid (PA or 1,2-diacyl-sn-glycerol 3-phosphate) by esterifying an acyl-group to the sn-2 position of the glycerol backbone. PA is then transferred to the inner mitochondrial membrane to continue cardiolipin synthesis. Fourth, magnesium-dependent phosphatidate cytidylyltransferase catalyzes the conversion of PA into CDP-diacylglycerol. Fifth, CDP-diacylglycerol--glycerol-3-phosphate 3-phosphatidyltransferase synthesizes phosphatidylglycerophosphate (PGP). Sixth, phosphatidylglycerophosphatase and protein-tyrosine phosphatase dephosphorylates PGP to form phosphatidylglycerol (PG). Last, cardiolipin synthase catalyzes the synthesis of cardiolipin by transferring a phosphatidyl group from a second CDP-diacylglycerol to PG. It requires a divalent metal cation cofactor.

## Proteins
Glycerol-3-phosphate dehydrogenase [NAD(+)], cytoplasmic (GPD1, P21695); 1-Acyl-sn-glycerol-3-phosphate acyltransferase epsilon (AGPAT5, Q9NUQ2); Phosphatidate cytidylyltransferase 2 (CDS2, O95674); CDP-diacylglycerol--glycerol-3-phosphate 3-phosphatidyltransferase, mitochondrial (PGS1, Q32NB8); Phosphatidylglycerophosphatase and protein-tyrosine phosphatase 1 (PTPMT1, Q8WUK0); Cardiolipin synthase (CRLS1, Q9UJA2); Glycerol-3-phosphate acyltransferase

## Genes in the diagram
GPAM

## Metabolites
CDP-DG(20:4(5Z,8Z,11Z,14Z)/18:1(9Z)); Coenzyme A; Cytidine monophosphate; Cytidine triphosphate; Dihydroxyacetone phosphate; Docosahexaenoyl-CoA; Glycerol 3-phosphate; Hydrogen Ion; LysoPA(22:6(4Z,7Z,10Z,13Z,16Z,19Z)/0:0); NAD; NADH; PA(22:6(4Z,7Z,10Z,13Z,16Z,19Z)/18:4(6Z,9Z,12Z,15Z)); PG(16:0/16:0); Phosphate; Pyrophosphate; Stearidonoyl-CoA; Water

## Reactions among these elements
1. Dihydroxyacetone phosphate + NADH => Glycerol 3-phosphate + NAD; catalyst: Glycerol-3-phosphate dehydrogenase [NAD(+)], cytoplasmic (GPD1)
2. Docosahexaenoyl-CoA + Glycerol 3-phosphate => Coenzyme A + LysoPA(22:6(4Z,7Z,10Z,13Z,16Z,19Z)/0:0); catalyst: Glycerol-3-phosphate acyltransferase (GPAM)

## References
PMID 16678169, PMID 21173190, PMID 22409430, PMID 16460752, PMID 24549054, PMID 7772607, PMID 14702039, PMID 17974005